Cardiolipin Biosynthesis CL(18:2(9Z,12Z)/18:4(6Z,9Z,12Z,15Z)/16:1(9Z)/14:0) (PW301340)

Organism: Mus musculus
Category: Metabolic
Propagated by homology from PW219491

Summary
Cardiolipin (CL) is an important component of the inner mitochondrial membrane where it constitutes about 20% of the total lipid composition. It is essential for the optimal function of numerous enzymes that are involved in mitochondrial energy metabolism (Wikipedia). Cardiolipin biosynthesis occurs mainly in the mitochondria, but there also exists an alternative synthesis route for CDP-diacylglycerol that takes place in the endoplasmic reticulum. This second route may supplement this pathway. All membrane-localized enzymes are coloured dark green in the image. First, dihydroxyacetone phosphate (or glycerone phosphate) from glycolysis is used by the cytosolic enzyme glycerol-3-phosphate dehydrogenase [NAD(+)] to synthesize sn-glycerol 3-phosphate. Second, the mitochondrial outer membrane enzyme glycerol-3-phosphate acyltransferase esterifies an acyl-group to the sn-1 position of sn-glycerol 3-phosphate to form 1-acyl-sn-glycerol 3-phosphate (lysophosphatidic acid or LPA). Third, the enzyme 1-acyl-sn-glycerol-3-phosphate acyltransferase converts LPA into phosphatidic acid (PA or 1,2-diacyl-sn-glycerol 3-phosphate) by esterifying an acyl-group to the sn-2 position of the glycerol backbone. PA is then transferred to the inner mitochondrial membrane to continue cardiolipin synthesis. Fourth, magnesium-dependent phosphatidate cytidylyltransferase catalyzes the conversion of PA into CDP-diacylglycerol. Fifth, CDP-diacylglycerol--glycerol-3-phosphate 3-phosphatidyltransferase synthesizes phosphatidylglycerophosphate (PGP). Sixth, phosphatidylglycerophosphatase and protein-tyrosine phosphatase dephosphorylates PGP to form phosphatidylglycerol (PG). Last, cardiolipin synthase catalyzes the synthesis of cardiolipin by transferring a phosphatidyl group from a second CDP-diacylglycerol to PG. It requires a divalent metal cation cofactor.

Proteins
Glycerol-3-phosphate dehydrogenase [NAD(+)], cytoplasmic (Gpd1, P13707); Glycerol-3-phosphate dehydrogenase [NAD(+)], cytoplasmic (Gpd1, Q5DTS5); 1-Acyl-sn-glycerol-3-phosphate acyltransferase epsilon (Agpat5, Q9D1E8); 1-acyl-sn-glycerol-3-phosphate acyltransferase epsilon (Agpat5, Q8CGN6); Phosphatidate cytidylyltransferase 2 (Cds2, Q99L43); Phosphatidate cytidylyltransferase 2 (Cds2, Q6NSU1); CDP-diacylglycerol--glycerol-3-phosphate 3-phosphatidyltransferase, mitochondrial (Pgs1, Q8BHF7); CDP-diacylglycerol--glycerol-3-phosphate 3-phosphatidyltransferase, mitochondrial (Pgs1, Q8R4R7); Phosphatidylglycerophosphatase and protein-tyrosine phosphatase 1 (Ptpmt1, Q66GT5); Phosphatidylglycerophosphatase and protein-tyrosine phosphatase 1 (Ptpmt1, Q9D622); Glycerol-3-phosphate acyltransferase; Cardiolipin synthase

Genes in the diagram
Gpam, Crls1

Metabolites
CDP-DG(16:1(9Z)/14:0); Coenzyme A; Cytidine monophosphate; Cytidine triphosphate; Dihydroxyacetone phosphate; Glycerol 3-phosphate; Hydrogen Ion; Linoleoyl-CoA; LysoPA(18:2(9Z,12Z)/0:0); NAD; NADH; PA(18:2(9Z,12Z)/18:4(6Z,9Z,12Z,15Z)); PG(16:0/16:0); Phosphate; Pyrophosphate; Stearidonoyl-CoA; Water

Reactions among these elements
1. Dihydroxyacetone phosphate + NADH => Glycerol 3-phosphate + NAD; enzyme: Glycerol-3-phosphate dehydrogenase [NAD(+)], cytoplasmic (Gpd1)
2. Linoleoyl-CoA + Glycerol 3-phosphate => Coenzyme A + LysoPA(18:2(9Z,12Z)/0:0); enzyme: Glycerol-3-phosphate acyltransferase (Gpam), glycerol-3-phosphate acyltransferase
3. LysoPA(18:2(9Z,12Z)/0:0) + Stearidonoyl-CoA => Coenzyme A + PA(18:2(9Z,12Z)/18:4(6Z,9Z,12Z,15Z)); enzyme: 1-Acyl-sn-glycerol-3-phosphate acyltransferase epsilon